One subsystem of NP_bin_54_pep (JianfengLiu1/Biohydrogen_GEMs_iMeta), a genome-scale metabolic model of an organism or community that the file does not name: 18 reactions and 8 genes.
The model file names no subsystems; reactions are grouped by the subsystem or pathway that their identifiers have in BiGG, VMH, KEGG or MetaCyc, so a group may be only a fragment of its pathway.

- Acetyl-CoA + L-Homoserine → O Acetyl L homoserine + CoA in the cytosol. Homoserine O trans acetylase (EC 2.3.1.31), encoded by NP_bin_54_GM000016 or NP_bin_54_GM001228.
- O Acetyl L homoserine + Hydrogen sulfide → Acetate + H+ + L-Homocysteine in the cytosol. O acetylhomoserine  thiol  lyase (EC 2.5.1.49), encoded by NP_bin_54_GM000016 or NP_bin_54_GM000245.
- Acetate + H+ + L-Homocysteine + Sulfite + Oxidized thioredoxin → O Acetyl L homoserine + Reduced thioredoxin + Thiosulfate in the cytosol. HCYSS2, no gene assigned.
- O Acetyl L homoserine + L-Cysteine ⇌ Acetate + L-Cystathionine + H+ in the cytosol. Metb1 (rev) (EC 2.5.1.48), encoded by NP_bin_54_GM000245.
- L-Cystathionine + H2O → 2-Oxobutanoate + L-Cysteine + Ammonium in the cytosol. Cystathionine g lyase (EC 4.4.1.1), encoded by NP_bin_54_GM000245.
- L-Cysteine + O-Succinyl-L-homoserine → L-Cystathionine + H+ + Succinate in the cytosol. O-succinylhomoserine lyase (L-cysteine) (EC 2.5.1.48), encoded by NP_bin_54_GM000016 or NP_bin_54_GM000245.
- L-Cystathionine + H2O → L-Homocysteine + Ammonium + Pyruvate in the cytosol. Cystathionine b-lyase (EC 4.4.1.8), encoded by NP_bin_54_GM000245 or NP_bin_54_GM001326.
- S-Adenosyl-L-homocysteine + H2O ⇌ Adenosine + L-Homocysteine in the cytosol. Adenosylhomocysteinase (EC 3.3.1.1), encoded by NP_bin_54_GM000740.
- S-Adenosyl-L-methionine + L-Homocysteine → S-Adenosyl-L-homocysteine + H+ + L-Methionine in the cytosol. Homocysteine S-methyltransferase (EC 2.1.1.10), encoded by NP_bin_54_GM000458.
- S-Adenosyl-L-methionine + Cytosine ⇌ 5-Methylcytosine + S-Adenosyl-L-homocysteine + H+ in the cytosol. Cytosine 5 methyltransferase (EC 2.1.1.37), no gene assigned.
- ATP + H2O + L-Methionine → S-Adenosyl-L-methionine + Phosphate + Diphosphate in the cytosol. Methionine adenosyltransferase (EC 2.5.1.6), encoded by NP_bin_54_GM000990.
- H2O + L-Methionine → 2-Oxobutanoate + Methanethiol + Ammonium in the cytosol. Methionine g lyase (EC 4.4.1.11), encoded by NP_bin_54_GM000245.
- L-Homocysteine + 5 Methyltetrahydropteroyltri L glutamate C25H36N8O12 ⇌ Tetrahydropteroyltri L glutamate C24H34N8O12 + L-Methionine in the cytosol. MS_1, no gene assigned.
- 5-Methyltetrahydrofolate + L-Homocysteine → H+ + L-Methionine + 5,6,7,8-Tetrahydrofolate in the cytosol. Methionine synthase (EC 2.1.1.13), encoded by NP_bin_54_GM000829.
- Hydrogen sulfide + O-Succinyl-L-homoserine ⇌ L-Homocysteine + Succinate + H+ in the cytosol. O succinylhomoserine lyase  H2S (EC 2.5.1.-, 2.5.1.48), encoded by NP_bin_54_GM000245.
- Hydrogen sulfide + O-Succinyl-L-homoserine ⇌ H+ + L-Homocysteine + Succinate in the cytosol. O-succinylhomoserine lyase (H2S) (EC 2.5.1.-, 2.5.1.48), encoded by NP_bin_54_GM000016 or NP_bin_54_GM000245.
- L-Homoserine + Succinyl-CoA → CoA + O-Succinyl-L-homoserine in the cytosol. Homoserine O-succinyltransferase (EC 2.3.1.46), encoded by NP_bin_54_GM001228.
- H2O + O-Succinyl-L-homoserine → 2-Oxobutanoate + H+ + Ammonium + Succinate in the cytosol. O succinylhomoserine lyase  elimination   reversible (EC 2.5.1.48, 4.2.99.9), encoded by NP_bin_54_GM000245.

Subsystem: Methionine Metabolism